PROTEIN ASSEMBLY in an organism or community that the file does not name
Subsystem of Reduced_model_CF_ZeLa_P2_Bio147 (LewisLabUCSD/iCHO3K), a genome-scale metabolic model of an organism or community that the file does not name. It holds 9 reactions and 19 genes.

1. Apo-Ai Protein Assembly (HMR_5166)
   17 l-argininium(1+) + 16 l-aspartate(1-) + 801 atp c10h12n5o13p3 + 5 l-asparagine + 1068 h2o + 19 l-glutamine + 30 l-glutamate(1-) + 23 l-alanine + 10 l-proline + 4 l-methionine + 6 l-histidine + 16 l-serine + 11 glycine + 12 l-threonine + 41 l-leucine + 22 l-lysinium(1+) + 8 l-phenylalanine + 5 l-tryptophan + 7 l-tyrosine + 15 l-valine -> 801 phosphate + 801 adp c10h12n5o10p2 + apoa1  (cytosol)
   Genes: Bmp1 or Apoa1

2. Acp Protein Assembly (r1097)
   3 l-alanine + 3 glycine + l-asparagine + 348 h2o + 13 l-aspartate(1-) + 9 l-glutamate(1-) + l-argininium(1+) + 5 l-proline + 348 atp c10h12n5o13p3 + 3 l-glutamine + 3 l-serine + l-threonine + l-cysteine + 5 l-methionine + 3 l-phenylalanine + 4 l-tyrosine + 8 l-isoleucine + 10 l-leucine + 7 l-lysinium(1+) + 6 l-valine + l-histidine -> 261 adp c10h12n5o10p2 + 261 phosphate + 87 amp c10h12n5o7p + 87 diphosphate + mitoapo-acp  (mitochondrion)
   Genes: Ndufab1

3. T9 Protein Assembly (r1105)
   27 l-argininium(1+) + 45 l-aspartate(1-) + 2792 atp c10h12n5o13p3 + 34 l-asparagine + 2792 h2o + 17 l-glutamine + 42 l-glutamate(1-) + 61 l-alanine + 32 l-proline + 10 l-methionine + 19 l-histidine + 41 l-serine + 52 glycine + 30 l-threonine + 40 l-cysteine + 15 l-isoleucine + 65 l-leucine + 58 l-lysinium(1+) + 28 l-phenylalanine + 8 l-tryptophan + 26 l-tyrosine + 48 l-valine -> 698 amp c10h12n5o7p + 698 diphosphate + 2094 phosphate + 2094 adp c10h12n5o10p2 + apotransferin  (cytosol)
   Genes: Tfrc

4. Glycogenin Protein Assembly (r1402)
   12 l-argininium(1+) + 26 l-aspartate(1-) + 1400 atp c10h12n5o13p3 + 12 l-asparagine + 1400 h2o + 14 l-glutamine + 15 l-glutamate(1-) + 22 l-alanine + 15 l-proline + 8 l-methionine + 9 l-histidine + 31 l-serine + 18 glycine + 25 l-threonine + 6 l-cysteine + 12 l-isoleucine + 39 l-leucine + 18 l-lysinium(1+) + 20 l-phenylalanine + 7 l-tryptophan + 13 l-tyrosine + 28 l-valine -> 350 amp c10h12n5o7p + 350 diphosphate + 1050 phosphate + 1050 adp c10h12n5o10p2 + primed glycogenin (glycogenin-8[1,4-glc])  (cytosol)
   Genes: Gyg1

5. Igg hc (igg_hc)
   8 l-argininium(1+) [cytosol] + 17 l-aspartate(1-) [cytosol] + 452 atp c10h12n5o13p3 [cytosol] + 19 l-asparagine [cytosol] + 901 h2o [cytosol] + 18 l-glutamine [cytosol] + 20 l-glutamate(1-) [cytosol] + 24 l-alanine [cytosol] + 35 l-proline [cytosol] + 5 l-methionine [cytosol] + 10 l-histidine [cytosol] + 53 l-serine [cytosol] + 31 glycine [cytosol] + 38 l-threonine [cytosol] + 11 l-cysteine [cytosol] + 7 l-isoleucine [cytosol] + 32 l-leucine [cytosol] + 36 l-lysinium(1+) [cytosol] + 13 l-phenylalanine [cytosol] + 9 l-tryptophan [cytosol] + 22 l-tyrosine [cytosol] + 43 l-valine [cytosol] + 900 gtp c10h12n5o14p3 [cytosol] -> 451 amp c10h12n5o7p [cytosol] + 901 H+ [cytosol] + 451 diphosphate [cytosol] + 901 phosphate [cytosol] + adp c10h12n5o10p2 [cytosol] + 900 gdp c10h12n5o11p2 [cytosol] + IgG Heavy Chain [endoplasmic reticulum]

6. Igg formation (igg_formation)
   0.161 (n-acetyl-d-glucosaminyl-(alpha-d-mannosyl)2-beta-d-mannosyl-diacetylchitobiosyl)-l-asparagine (protein) [Golgi apparatus] + 0.39 fnm2masn [Golgi apparatus] + 0.528 n4-{n-acetyl-beta-d-glucosaminyl-(1,2)-alpha-d-mannosyl-(1,3)-[n-acetyl-beta-d-glucosaminyl-(1,2)-alpha-d-mannosyl-(1,6)]-beta-d-mannosyl-(1,4)-n-acetyl-beta-d-glucosaminyl-(1,4)-[alpha-l-fucosyl-(1,6)]-n-acetyl-beta-d-glucosaminyl}asparagine [Golgi apparatus] + 0.115 {[galactosyl-(1,4)-n-acetyl-glucosaminyl-(1,2)-mannosyl-(1,3)-],[n-acetyl-glucosaminyl-(1,2)-mannosyl-(1,6)-]mannosyl-(1,4)-n-acetyl-glucosaminyl-(1,4)-[fucosyl-(1,6)]-n-acetyl-glucosaminyl}asparagine [Golgi apparatus] + 0.632 lfn2m2masn [Golgi apparatus] + 0.126 lfnm2masn [Golgi apparatus] + 0.023 lnm2masn [Golgi apparatus] + 0.023 keratan sulfate i biosynthesis, precursor 1 [Golgi apparatus] + 2 IgG Heavy Chain [endoplasmic reticulum] + 2 IgG Light Chain [endoplasmic reticulum] -> IgG [Golgi apparatus]

7. Igg lc (igg_lc)
   6 l-argininium(1+) [cytosol] + 6 l-aspartate(1-) [cytosol] + 214 atp c10h12n5o13p3 [cytosol] + 7 l-asparagine [cytosol] + 425 h2o [cytosol] + 12 l-glutamine [cytosol] + 11 l-glutamate(1-) [cytosol] + 15 l-alanine [cytosol] + 13 l-proline [cytosol] + l-methionine [cytosol] + 3 l-histidine [cytosol] + 35 l-serine [cytosol] + 13 glycine [cytosol] + 17 l-threonine [cytosol] + 5 l-cysteine [cytosol] + 7 l-isoleucine [cytosol] + 13 l-leucine [cytosol] + 13 l-lysinium(1+) [cytosol] + 7 l-phenylalanine [cytosol] + 4 l-tryptophan [cytosol] + 9 l-tyrosine [cytosol] + 16 l-valine [cytosol] + 424 gtp c10h12n5o14p3 [cytosol] -> 213 amp c10h12n5o7p [cytosol] + 425 H+ [cytosol] + 213 diphosphate [cytosol] + 425 phosphate [cytosol] + adp c10h12n5o10p2 [cytosol] + 424 gdp c10h12n5o11p2 [cytosol] + IgG Light Chain [endoplasmic reticulum]

8. Lipid droplet formation (HMR_0031)
   0.0024 1-alkyl 2-acylglycerol 3-phosphocholine + 0.005 chsterol c + 0.19 Diacylglycerol + 0.0014 lysophosphatidylethanolamine + 0.0016 1-phosphatidyl-1d-myo-inositol(1-) + 0.0092 phosphatidylcholine + 0.0034 phosphatidylethanolamine + 0.0002 phosphatidylserine + 0.0004 sphingomyelin betaine + 0.34 cholesterol ester + 0.44 triacylglycerol-ld-pool + 0.0006 lysophosphatidylcholine + 0.005 r total 2 position + 0.0008 1-alkenyl 2-acylglycerol 3-phosphoethanolamine plasmalogen -> lipid-droplet  (cytosol)
   Genes: Plin3 or Fitm1 or Plin2 or Plin4 or Plin1 or Bscl2 or Cidea or Fitm2

9. Lipid droplet degradation (HMR_0032)
   lipid-droplet -> 0.0024 1-alkyl 2-acylglycerol 3-phosphocholine + 0.005 chsterol c + 0.19 Diacylglycerol + 0.0014 lysophosphatidylethanolamine + 0.0016 1-phosphatidyl-1d-myo-inositol(1-) + 0.0092 phosphatidylcholine + 0.0034 phosphatidylethanolamine + 0.0002 phosphatidylserine + 0.0004 sphingomyelin betaine + 0.34 cholesterol ester + 0.44 triacylglycerol-ld-pool + 0.0006 lysophosphatidylcholine + 0.005 r total 2 position + 0.0008 1-alkenyl 2-acylglycerol 3-phosphoethanolamine plasmalogen  (cytosol)
   Genes: Prkaca or Prkacb or Fabp4 or Ppp1ca or Ppp1cc or Ppp1cb

Genes: Bmp1, Apoa1, Plin3, Fitm1, Plin2, Plin4, Plin1, Bscl2, Cidea, Fitm2, Prkaca, Prkacb, Fabp4, Ppp1ca, Ppp1cc, Ppp1cb, Ndufab1, Tfrc, Gyg1